Lipids in Gemmiger formicilis ATCC 27749
Subsystem of EMBL GEMs Gemmiger formicilis ATCC 27749, a genome-scale metabolic model of Gemmiger formicilis ATCC 27749. It holds 5 reactions and 1 gene.
The model file names no subsystems; reactions are grouped by the subsystem or pathway that their identifiers have in BiGG, VMH, KEGG or MetaCyc, so a group may be only a fragment of its pathway.

reaction | equation | compartment | EC | gene rule | PMID
ACACT5r_1: Acetyl CoA C acyltransferase  decanoyl CoA | Acetyl-CoA + Decanoyl CoA <-> 3-Oxododecanoyl-CoA + Coenzyme A | cytosol | 2.3.1.16 | - | -
ACACT6r_1: Acetyl CoA C acyltransferase  dodecanoyl CoA | Acetyl-CoA + Dodecanoyl CoA n C120CoA <-> 3-Oxotetradecanoyl-CoA + Coenzyme A | cytosol | - | - | -
ACOAD20: Acyl CoA dehydrogenase  2 methylbutnoyl CoA | O2 + 2 2-Methylbutanoyl-CoA -> 2 H2O + 2 Trans-2-Methylbut-2-enoyl-CoA | cytosol | 1.3.99.2 | WP_078783189.1 | -
ACOAD4_1: Acyl CoA dehydrogenase  decanoyl CoA | Nicotinamide adenine dinucleotide + Decanoyl CoA <-> Trans-Dec-2-enoyl-CoA + H+ + Nicotinamide adenine dinucleotide - reduced | cytosol | 1.1.1, 1.3.99.3 | WP_078783189.1 | -
ACOAD5_1: Acyl CoA dehydrogenase  dodecanoyl CoA | Nicotinamide adenine dinucleotide + Dodecanoyl CoA n C120CoA <-> H+ + Nicotinamide adenine dinucleotide - reduced + Trans Dodec 2 enoyl CoA | cytosol | - | WP_078783189.1 | -